Cardiolipin Biosynthesis CL(18:4(6Z,9Z,12Z,15Z)/18:2(9Z,12Z)/22:5(7Z,10Z,13Z,16Z,19Z)/20:5(5Z,8Z,11Z,14Z,17Z)) (SMP0660588)

Organism: Rattus norvegicus
Category: Metabolite Pathway / Metabolic

Summary
Cardiolipin (CL) is an important component of the inner mitochondrial membrane where it constitutes about 20% of the total lipid composition. It is essential for the optimal function of numerous enzymes that are involved in mitochondrial energy metabolism (Wikipedia). Cardiolipin biosynthesis occurs mainly in the mitochondria, but there also exists an alternative synthesis route for CDP-diacylglycerol that takes place in the endoplasmic reticulum. This second route may supplement this pathway. All membrane-localized enzymes are coloured dark green in the image. First, dihydroxyacetone phosphate (or glycerone phosphate) from glycolysis is used by the cytosolic enzyme glycerol-3-phosphate dehydrogenase [NAD(+)] to synthesize sn-glycerol 3-phosphate. Second, the mitochondrial outer membrane enzyme glycerol-3-phosphate acyltransferase esterifies an acyl-group to the sn-1 position of sn-glycerol 3-phosphate to form 1-acyl-sn-glycerol 3-phosphate (lysophosphatidic acid or LPA). Third, the enzyme 1-acyl-sn-glycerol-3-phosphate acyltransferase converts LPA into phosphatidic acid (PA or 1,2-diacyl-sn-glycerol 3-phosphate) by esterifying an acyl-group to the sn-2 position of the glycerol backbone. PA is then transferred to the inner mitochondrial membrane to continue cardiolipin synthesis. Fourth, magnesium-dependent phosphatidate cytidylyltransferase catalyzes the conversion of PA into CDP-diacylglycerol. Fifth, CDP-diacylglycerol--glycerol-3-phosphate 3-phosphatidyltransferase synthesizes phosphatidylglycerophosphate (PGP). Sixth, phosphatidylglycerophosphatase and protein-tyrosine phosphatase dephosphorylates PGP to form phosphatidylglycerol (PG). Last, cardiolipin synthase catalyzes the synthesis of cardiolipin by transferring a phosphatidyl group from a second CDP-diacylglycerol to PG. It requires a divalent metal cation cofactor.

References
PMID 15057822, PMID 22673903, PMID 15489334, PMID 15632090